# Cardiolipin Biosynthesis CL(i-12:0/18:2(9Z,11Z)/i-21:0/18:2(9Z,11Z)) (SMP0049392, PW050300)

Organism: Homo sapiens
Category: Disease

## Description
Cardiolipin (CL) is an important component of the inner mitochondrial membrane where it constitutes about 20% of the total lipid composition. It is essential for the optimal function of numerous enzymes that are involved in mitochondrial energy metabolism. (Wikipedia) Cardiolipin biosynthesis occurs mainly in the mitochondria, but there also exists an alternative synthesis route for CDP-diacylglycerol that takes place in the endoplasmic reticulum. This second route may supplement this pathway. All membrane-localized enzymes are coloured dark green in the image. First, dihydroxyacetone phosphate (or glycerone phosphate) from glycolysis is used by the cytosolic enzyme glycerol-3-phosphate dehydrogenase [NAD(+)] to synthesize sn-glycerol 3-phosphate. Second, the mitochondrial outer membrane enzyme glycerol-3-phosphate acyltransferase esterifies an acyl-group to the sn-1 position of sn-glycerol 3-phosphate to form 1-acyl-sn-glycerol 3-phosphate (lysophosphatidic acid or LPA). Third, the enzyme 1-acyl-sn-glycerol-3-phosphate acyltransferase converts LPA into phosphatidic acid (PA or 1,2-diacyl-sn-glycerol 3-phosphate) by esterifying an acyl-group to the sn-2 position of the glycerol backbone. PA is then transferred to the inner mitochondrial membrane to continue cardiolipin synthesis. Fourth, magnesium-dependent phosphatidate cytidylyltransferase catalyzes the conversion of PA into CDP-diacylglycerol. Fifth, CDP-diacylglycerol--glycerol-3-phosphate 3-phosphatidyltransferase synthesizes phosphatidylglycerophosphate (PGP). Sixth, phosphatidylglycerophosphatase and protein-tyrosine phosphatase dephosphorylates PGP to form phosphatidylglycerol (PG). Last, cardiolipin synthase catalyzes the synthesis of cardiolipin by transferring a phosphatidyl group from a second CDP-diacylglycerol to PG. It requires a divalent metal cation cofactor. Newly synthesized cardiolipins undergo remodeling, a process carried out by the enzyme tafazzin. A mutated tafazzin gene disrupts this post-synthetic remodeling and causes Barth syndrome (BTHS), an X-linked human disease (PMID: 16973164). BTHS patients seem to lack acyl specificity and consequently, many potential cardiolipin species can exist (PMID: 16226238).

## Steps
1. NADH + Dihydroxyacetone phosphate + Hydrogen Ion => NAD + Glycerol 3-phosphate; enzyme: Glycerol-3-phosphate dehydrogenase [NAD(+)], cytoplasmic (GPD1)
2. Isododecanoyl-CoA + Glycerol 3-phosphate => Coenzyme A + LPA(i-12:0/0:0); enzyme: Glycerol-3-phosphate acyltransferase 1, mitochondrial (GPAM)
3. LPA(i-12:0/0:0) + (9Z,11Z)-Octadecadienoyl-CoA => Coenzyme A + PA(i-12:0/18:2(9Z,11Z)); enzyme: 1-acyl-sn-glycerol-3-phosphate acyltransferase epsilon (AGPAT5)
4. Cytidine triphosphate + PA(i-12:0/18:2(9Z,11Z)) => CDP-DG(i-12:0/18:2(9Z,11Z)) + Pyrophosphate; enzyme: Phosphatidate cytidylyltransferase 2 (CDS2); EC 2.7.7.41
5. CDP-DG(i-12:0/18:2(9Z,11Z)) + Glycerol 3-phosphate => Cytidine monophosphate + PGP(i-12:0/18:2(9Z,11Z)); enzyme: CDP-diacylglycerol--glycerol-3-phosphate 3-phosphatidyltransferase, mitochondrial (PGS1); EC 2.7.8.5
6. PGP(i-12:0/18:2(9Z,11Z)) + Water => PG(i-12:0/18:2(9Z,11Z)) + Phosphate; enzyme: Phosphatidylglycerophosphatase and protein-tyrosine phosphatase 1 (PTPMT1)
7. CDP-DG(i-21:0/18:2(9Z,11Z)) + PG(i-12:0/18:2(9Z,11Z)) => Cytidine monophosphate + CL(i-12:0/18:2(9Z,11Z)/i-21:0/18:2(9Z,11Z)); enzyme: Cardiolipin synthase (CRLS1)

## Linked pathways
Glycolysis via Dihydroxyacetone phosphate

## Proteins
Phosphatidate cytidylyltransferase 2 (CDS2, O95674); Cardiolipin synthase (CRLS1, Q9UJA2); CDP-diacylglycerol--glycerol-3-phosphate 3-phosphatidyltransferase, mitochondrial (PGS1, Q32NB8); Glycerol-3-phosphate acyltransferase 1, mitochondrial (GPAM, Q9HCL2); Glycerol-3-phosphate dehydrogenase [NAD(+)], cytoplasmic (GPD1, P21695); Phosphatidylglycerophosphatase and protein-tyrosine phosphatase 1 (PTPMT1, Q8WUK0); 1-acyl-sn-glycerol-3-phosphate acyltransferase epsilon (AGPAT5, Q9NUQ2)

## Metabolites
(9Z,11Z)-Octadecadienoyl-CoA; CDP-DG(i-12:0/18:2(9Z,11Z)); CDP-DG(i-21:0/18:2(9Z,11Z)); CL(i-12:0/18:2(9Z,11Z)/i-21:0/18:2(9Z,11Z)); Coenzyme A; Cytidine monophosphate; Cytidine triphosphate; Dihydroxyacetone phosphate; Glycerol 3-phosphate; Hydrogen Ion; Isododecanoyl-CoA; LPA(i-12:0/0:0); NAD; NADH; PA(i-12:0/18:2(9Z,11Z)); PG(i-12:0/18:2(9Z,11Z)); PGP(i-12:0/18:2(9Z,11Z)); Phosphate; Pyrophosphate; Water

## References
PMID 16678169, PMID 21173190, PMID 22409430, PMID 18238778, PMID 16460752, PMID 24549054, PMID 7772607, PMID 14702039, PMID 17974005